# Microbial metabolism in diverse environments - Lysobacter enzymogenes C3 (part 1 of 2)
KEGG pathway lez01120
Organism: Lysobacter enzymogenes C3 (Prokaryotes > Bacteria > other Gammaproteobacteria > Lysobacter)
Projected from a reference pathway through KEGG orthologs, so not all of it need apply to this organism.
Class: Pathway map

## Pentose phosphate pathway (Pentose phosphate cycle) (module M00004, complete in this genome)
(1) beta-D-Glucose 6-phosphate <=> D-Glucono-1,5-lactone 6-phosphate. beta-D-Glucose 6-phosphate + NADP+ <=> D-Glucono-1,5-lactone 6-phosphate + NADPH + H+ (R02736, EC 1.1.1.363, 1.1.1.49). Catalysed by glucose-6-phosphate 1-dehydrogenase: zwf (GLE_2775), zwf (GLE_5193). Alternatively: beta-D-Glucose 6-phosphate + NAD+ <=> D-Glucono-1,5-lactone 6-phosphate + NADH + H+ (R10907, EC 1.1.1.363). Catalysed by glucose-6-phosphate 1-dehydrogenase: zwf.
(2) D-Glucono-1,5-lactone 6-phosphate <=> 6-Phospho-D-gluconate. D-Glucono-1,5-lactone 6-phosphate + H2O <=> 6-Phospho-D-gluconate (R02035, EC 3.1.1.31). Catalysed by 6-phosphogluconolactonase: pgl (GLE_2777), pgl (GLE_5192); 6-phosphogluconolactonase: GLE_4712.
(3) 6-Phospho-D-gluconate <=> D-Ribulose 5-phosphate. 6-Phospho-D-gluconate + NADP+ <=> D-Ribulose 5-phosphate + CO2 + NADPH + H+ (R01528, EC 1.1.1.44). Catalysed by 6-phosphogluconate dehydrogenase: gnd (GLE_4375). Alternatively: 6-Phospho-D-gluconate + NAD+ <=> D-Ribulose 5-phosphate + CO2 + NADH + H+ (R10221, EC 1.1.1.343). Catalysed by 6-phosphogluconate dehydrogenase: gnd.
(4) D-Ribulose 5-phosphate <=> D-Xylulose 5-phosphate (R01529, EC 5.1.3.1). Catalysed by ribulose-phosphate 3-epimerase: rpe (GLE_4288).
(5) From the product of step 3: D-Ribulose 5-phosphate <=> D-Ribose 5-phosphate. D-Ribose 5-phosphate <=> D-Ribulose 5-phosphate (R01056, EC 5.3.1.6). Catalysed by ribose 5-phosphate isomerase A: rpiA (GLE_0882).
(6) D-Ribose 5-phosphate + D-Xylulose 5-phosphate <=> Sedoheptulose 7-phosphate + D-Glyceraldehyde 3-phosphate. Sedoheptulose 7-phosphate + D-Glyceraldehyde 3-phosphate <=> D-Ribose 5-phosphate + D-Xylulose 5-phosphate (R01641, EC 2.2.1.1). Catalysed by transketolase: tktA (GLE_0948).
(7) Sedoheptulose 7-phosphate + D-Glyceraldehyde 3-phosphate <=> D-Erythrose 4-phosphate + D-Fructose 6-phosphate (R08575, EC 2.2.1.2). Catalysed by transaldolase: talA (GLE_4873).
(8) D-Erythrose 4-phosphate + D-Xylulose 5-phosphate <=> D-Fructose 6-phosphate + D-Glyceraldehyde 3-phosphate. D-Fructose 6-phosphate + D-Glyceraldehyde 3-phosphate <=> D-Erythrose 4-phosphate + D-Xylulose 5-phosphate (R01067, EC 2.2.1.1). Catalysed by transketolase: tktA.
(9) D-Fructose 6-phosphate <=> alpha-D-Glucose 6-phosphate. alpha-D-Glucose 6-phosphate <=> D-Fructose 6-phosphate (R13199, EC 5.3.1.9). Catalysed by glucose-6-phosphate isomerase: pgi (GLE_3172).
(10) alpha-D-Glucose 6-phosphate <=> beta-D-Glucose 6-phosphate (R02739, EC 5.1.3.15, 5.3.1.9). Catalysed by glucose-6-phosphate 1-epimerase: GLE_4231; glucose-6-phosphate isomerase: pgi.

## Methylcitrate cycle (module M00982, complete in this genome)
(1) Oxaloacetate + Propanoyl-CoA <=> 2-Methylcitrate. 2-Methylcitrate + CoA <=> Propanoyl-CoA + Oxaloacetate + H2O (R00931, EC 2.3.3.5). Catalysed by 2-methylcitrate synthase: prpC (GLE_1289).
(2) 2-Methylcitrate <=> 2-Methyl-trans-aconitate. Reaction R11263. No gene is listed for this step.
(3) 2-Methyl-trans-aconitate <=> (Z)-But-2-ene-1,2,3-tricarboxylate. Reaction R11264. No gene is listed for this step.
Alternative to steps 2-3: 2-Methylcitrate <=> (Z)-But-2-ene-1,2,3-tricarboxylate. 2-Methylcitrate <=> (Z)-But-2-ene-1,2,3-tricarboxylate + H2O (R04424, EC 4.2.1.79). Catalysed by 2-methylcitrate dehydratase: prpD (GLE_1308).
(4) (Z)-But-2-ene-1,2,3-tricarboxylate <=> (2S,3R)-3-Hydroxybutane-1,2,3-tricarboxylate. (2S,3R)-3-Hydroxybutane-1,2,3-tricarboxylate <=> (Z)-But-2-ene-1,2,3-tricarboxylate + H2O (R04425, EC 4.2.1.99). Catalysed by aconitate hydratase 2 / 2-methylisocitrate dehydratase: acnB (GLE_2298); aconitate hydratase A / 2-methylisocitrate dehydratase: acnA (GLE_2294).
(5) (2S,3R)-3-Hydroxybutane-1,2,3-tricarboxylate <=> Succinate. (2S,3R)-3-Hydroxybutane-1,2,3-tricarboxylate <=> Pyruvate + Succinate (R00409, EC 4.1.3.30). Catalysed by isocitrate/methylisocitrate lyase: aceA (GLE_0223); methylisocitrate lyase: prpB (GLE_1288).
(6) Succinate <=> Fumarate. Quinone + Succinate <=> Hydroquinone + Fumarate (R02164, EC 1.3.5.1). Catalysed by succinate dehydrogenase flavoprotein subunit: sdhA (GLE_3044); succinate dehydrogenase iron-sulfur subunit: sdhB (GLE_3043); succinate dehydrogenase cytochrome b subunit: sdhC (GLE_3046); succinate dehydrogenase membrane anchor subunit: sdhD (GLE_3045).
(7) Fumarate <=> (S)-Malate. (S)-Malate <=> Fumarate + H2O (R01082, EC 4.2.1.2). Catalysed by fumarate hydratase, class I: GLE_3068; fumarate hydratase, class II: fumC (GLE_2715).
(8) (S)-Malate <=> Oxaloacetate. (S)-Malate + NAD+ <=> Oxaloacetate + NADH + H+ (R00342, EC 1.1.1.37). Catalysed by malate dehydrogenase: mdh (GLE_3745). Alternatively: (S)-Malate + Quinone <=> Oxaloacetate + Hydroquinone (R00361, EC 1.1.5.4). Catalysed by malate dehydrogenase (quinone): mqo (GLE_2403).

## Entner-Doudoroff pathway, glucose-6P => glyceraldehyde-3P + pyruvate (module M00008, complete in this genome)
(1) beta-D-Glucose 6-phosphate <=> D-Glucono-1,5-lactone 6-phosphate. Reaction R02736 (zwf), as in step 1 of module M00004.
(2) D-Glucono-1,5-lactone 6-phosphate <=> 6-Phospho-D-gluconate. Reaction R02035 (pgl, GLE_4712), as in step 2 of module M00004.
(3) 6-Phospho-D-gluconate <=> 2-Dehydro-3-deoxy-6-phospho-D-gluconate. 6-Phospho-D-gluconate <=> 2-Dehydro-3-deoxy-6-phospho-D-gluconate + H2O (R02036, EC 4.2.1.12). Catalysed by phosphogluconate dehydratase: edd (GLE_5191).
(4) 2-Dehydro-3-deoxy-6-phospho-D-gluconate <=> D-Glyceraldehyde 3-phosphate + Pyruvate (R05605, EC 4.1.2.14). Catalysed by 2-dehydro-3-deoxyphosphogluconate aldolase / (4S)-4-hydroxy-2-oxoglutarate aldolase: eda (GLE_5189).

## Assimilatory sulfate reduction, sulfate => H2S (module M00176, complete in this genome)
(1) Sulfate <=> Adenylyl sulfate. ATP + Sulfate <=> Diphosphate + Adenylyl sulfate (R00529, EC 2.7.7.4). Catalysed by bifunctional enzyme CysN/CysC: cysN_cysC (GLE_1238); sulfate adenylyltransferase subunit 2: cysD (GLE_1237).
(2) Adenylyl sulfate <=> 3'-Phosphoadenylyl sulfate. ATP + Adenylyl sulfate <=> ADP + 3'-Phosphoadenylyl sulfate (R00509, EC 2.7.1.25). Catalysed by bifunctional enzyme CysN/CysC: cysN_cysC.
(3) 3'-Phosphoadenylyl sulfate <=> Sulfite. Thioredoxin + 3'-Phosphoadenylyl sulfate <=> Thioredoxin disulfide + Sulfite + Adenosine 3',5'-bisphosphate (R02021, EC 1.8.4.8). Catalysed by phosphoadenosine phosphosulfate reductase: cysH (GLE_1233).
(4) Sulfite <=> Hydrogen sulfide. Hydrogen sulfide + 3 NADP+ + 3 H2O <=> Sulfite + 3 NADPH + 3 H+ (R00858, EC 1.8.1.2). Catalysed by sulfite reductase (NADPH) flavoprotein alpha-component: cysJ (GLE_1236), GLE_1243; sulfite reductase (NADPH) hemoprotein beta-component: cysI (GLE_1234).

## Reductive pentose phosphate cycle (Calvin cycle) (module M00165, partly present)
(1) CO2 + D-Ribulose 1,5-bisphosphate <=> 3-Phospho-D-glycerate. Reaction R00024. No gene is listed for this step.
(2) 3-Phospho-D-glycerate <=> 3-Phospho-D-glyceroyl phosphate. ATP + 3-Phospho-D-glycerate <=> ADP + 3-Phospho-D-glyceroyl phosphate (R01512, EC 2.7.2.3). Catalysed by phosphoglycerate kinase: pgk (GLE_0977).
(3) 3-Phospho-D-glyceroyl phosphate <=> D-Glyceraldehyde 3-phosphate. D-Glyceraldehyde 3-phosphate + Orthophosphate + NAD+ <=> 3-Phospho-D-glyceroyl phosphate + NADH + H+ (R01061, EC 1.2.1.12). Catalysed by glyceraldehyde 3-phosphate dehydrogenase (phosphorylating): gapA (GLE_0962).
(4) D-Glyceraldehyde 3-phosphate <=> Glycerone phosphate (R01015, EC 5.3.1.1). Catalysed by triosephosphate isomerase (TIM): tpiA (GLE_2157).
(5) D-Glyceraldehyde 3-phosphate + Glycerone phosphate <=> D-Fructose 1,6-bisphosphate. D-Fructose 1,6-bisphosphate <=> Glycerone phosphate + D-Glyceraldehyde 3-phosphate (R01068, EC 4.1.2.13). Catalysed by fructose-bisphosphate aldolase, class I: fba (GLE_0986).
(6) D-Fructose 1,6-bisphosphate <=> D-Fructose 6-phosphate. D-Fructose 1,6-bisphosphate + H2O <=> D-Fructose 6-phosphate + Orthophosphate (R00762, EC 3.1.3.11). Catalysed by fructose-1,6-bisphosphatase I: fbp (GLE_5284).
(7) D-Fructose 6-phosphate + D-Glyceraldehyde 3-phosphate <=> D-Erythrose 4-phosphate + D-Xylulose 5-phosphate. Reaction R01067 (tktA), as in step 8 of module M00004.
(8) D-Erythrose 4-phosphate + Glycerone phosphate <=> Sedoheptulose 1,7-bisphosphate. Sedoheptulose 1,7-bisphosphate <=> Glycerone phosphate + D-Erythrose 4-phosphate (R01829, EC 4.1.2.13). Catalysed by fructose-bisphosphate aldolase, class I: fba.
(9) From the product of step 7: D-Erythrose 4-phosphate + D-Fructose 6-phosphate <=> Sedoheptulose 7-phosphate + D-Glyceraldehyde 3-phosphate. Reaction R08575 (talA), as in step 7 of module M00004.
(10) From the product of step 8: Sedoheptulose 1,7-bisphosphate <=> Sedoheptulose 7-phosphate. Reaction R01845. No gene is listed for this step.
(11) Sedoheptulose 7-phosphate + D-Glyceraldehyde 3-phosphate <=> D-Ribose 5-phosphate + D-Xylulose 5-phosphate. Reaction R01641 (tktA), as in step 6 of module M00004.
(12) D-Ribose 5-phosphate <=> D-Ribulose 5-phosphate. Reaction R01056 (rpiA), as in step 5 of module M00004.
(13) From the product of step 11: D-Xylulose 5-phosphate <=> D-Ribulose 5-phosphate. Reaction R01529 (rpe), as in step 4 of module M00004.
(14) D-Ribulose 5-phosphate <=> D-Ribulose 1,5-bisphosphate. Reaction R01523. No gene is listed for this step.

## Reductive citrate cycle (Arnon-Buchanan cycle) (module M00173, partly present)
(1) Acetyl-CoA <=> Pyruvate. Reaction R01196 or R10866. No gene is listed for this step.
(2) Pyruvate <=> Phosphoenolpyruvate. ATP + Pyruvate + H2O <=> AMP + Phosphoenolpyruvate + Orthophosphate (R00199, EC 2.7.9.2). Catalysed by pyruvate, water dikinase: ppsA (GLE_2877).
(3) Phosphoenolpyruvate <=> Oxaloacetate. Orthophosphate + Oxaloacetate <=> H2O + Phosphoenolpyruvate + CO2 (R00345, EC 4.1.1.31). Catalysed by phosphoenolpyruvate carboxylase: ppc (GLE_4845).
(4) Oxaloacetate <=> (S)-Malate. Reaction R00342 (mdh), as in step 8 of module M00982.
(5) (S)-Malate <=> Fumarate. Reaction R01082 (GLE_3068, fumC), as in step 7 of module M00982.
(6) Fumarate <=> Succinate. Reaction R02164 (sdhA, sdhB, sdhC, sdhD), as in step 6 of module M00982.
(7) Succinate <=> Succinyl-CoA. ATP + Succinate + CoA <=> ADP + Orthophosphate + Succinyl-CoA (R00405, EC 6.2.1.5). Catalysed by succinyl-CoA synthetase alpha subunit: sucD (GLE_4109); succinyl-CoA synthetase beta subunit: sucC (GLE_4111).
(8) Succinyl-CoA <=> 2-Oxoglutarate. Reaction R01197. No gene is listed for this step.
(9) 2-Oxoglutarate <=> Isocitrate. Isocitrate + NADP+ <=> 2-Oxoglutarate + CO2 + NADPH + H+ (R00267, EC 1.1.1.42). Catalysed by isocitrate dehydrogenase: icd (GLE_5386).
(10) Isocitrate <=> cis-Aconitate. Isocitrate <=> cis-Aconitate + H2O (R01900, EC 4.2.1.3). Catalysed by aconitate hydratase 2 / 2-methylisocitrate dehydratase: acnB; aconitate hydratase A / 2-methylisocitrate dehydratase: acnA.
(11) cis-Aconitate <=> Citrate. Citrate <=> cis-Aconitate + H2O (R01325, EC 4.2.1.3). Catalysed by aconitate hydratase 2 / 2-methylisocitrate dehydratase: acnB; aconitate hydratase A / 2-methylisocitrate dehydratase: acnA.
(12) Citrate <=> (3S)-Citryl-CoA. Reaction R01322. No gene is listed for this step.
(13) (3S)-Citryl-CoA <=> Oxaloacetate + Acetyl-CoA. Reaction R00354. No gene is listed for this step.

## Further reactions
Acetyl-CoA <=> Malonyl-CoA. ATP + Acetyl-CoA + HCO3- <=> ADP + Orthophosphate + Malonyl-CoA (R00742, EC 6.4.1.2). Catalysed by acetyl-CoA carboxylase, biotin carboxylase subunit: accC (GLE_0767); acetyl-CoA carboxylase carboxyl transferase subunit alpha: accA (GLE_3390); acetyl-CoA carboxylase carboxyl transferase subunit beta: accD (GLE_2149); acetyl-CoA carboxylase biotin carboxyl carrier protein: accB (GLE_0768).
3-Hydroxypropionyl-CoA <=> Propenoyl-CoA. 3-Hydroxypropionyl-CoA <=> Propenoyl-CoA + H2O (R03045, EC 4.2.1.17). Catalysed by 3-hydroxyacyl-CoA dehydrogenase / enoyl-CoA hydratase / 3-hydroxybutyryl-CoA epimerase: fadJ (GLE_1702).
Propenoyl-CoA <=> Propanoyl-CoA. Propanoyl-CoA + NADP+ <=> Propenoyl-CoA + NADPH + H+ (R00919, EC 1.3.1.-). Catalysed by acrylyl-CoA reductase (NADPH): GLE_2729.
Crotonoyl-CoA <=> (S)-3-Hydroxybutanoyl-CoA. (S)-3-Hydroxybutanoyl-CoA <=> Crotonoyl-CoA + H2O (R03026, EC 4.2.1.17). Catalysed by 3-hydroxyacyl-CoA dehydrogenase / enoyl-CoA hydratase / 3-hydroxybutyryl-CoA epimerase: fadJ.
(S)-3-Hydroxybutanoyl-CoA <=> Acetoacetyl-CoA. (S)-3-Hydroxybutanoyl-CoA + NAD+ <=> Acetoacetyl-CoA + NADH + H+ (R01975, EC 1.1.1.35). Catalysed by 3-hydroxyacyl-CoA dehydrogenase / enoyl-CoA hydratase / 3-hydroxybutyryl-CoA epimerase: fadJ; 3-hydroxyacyl-CoA dehydrogenase: fadB (GLE_2913).
Acetoacetyl-CoA <=> Acetyl-CoA. 2 Acetyl-CoA <=> CoA + Acetoacetyl-CoA (R00238, EC 2.3.1.16, 2.3.1.9). Catalysed by acetyl-CoA C-acetyltransferase: GLE_1971, GLE_5043; acetyl-CoA acyltransferase: GLE_2914.
2-Hydroxymuconate semialdehyde <=> 2-Hydroxymuconate. 2-Hydroxymuconate semialdehyde + NAD+ + H2O <=> 2-Hydroxymuconate + NADH + H+ (R02762, EC 1.2.1.85). Catalysed by aminomuconate-semialdehyde/2-hydroxymuconate-6-semialdehyde dehydrogenase: GLE_2672.
2-Hydroxymuconate <=> gamma-Oxalocrotonate (R03966, EC 5.3.2.6). Catalysed by 4-oxalocrotonate tautomerase: xylH (GLE_4908).
2-Hydroxy-5-methyl-cis,cis-muconic semialdehyde <=> 2-Hydroxy-5-methyl-cis,cis-muconate. 2-Hydroxy-5-methyl-cis,cis-muconic semialdehyde + NAD+ + H2O <=> 2-Hydroxy-5-methyl-cis,cis-muconate + NADH + H+ (R05353, EC 1.2.1.85). Catalysed by aminomuconate-semialdehyde/2-hydroxymuconate-6-semialdehyde dehydrogenase: GLE_2672.
2-Hydroxy-5-methyl-cis,cis-muconate <=> 2-Oxo-5-methyl-cis-muconate (R05389, EC 5.3.2.6). Catalysed by 4-oxalocrotonate tautomerase: xylH.
Acetoacetyl-CoA <=> (R)-3-Hydroxybutanoyl-CoA. (R)-3-Hydroxybutanoyl-CoA + NADP+ <=> Acetoacetyl-CoA + NADPH + H+ (R01977, EC 1.1.1.36). Catalysed by acetoacetyl-CoA reductase: phbB (GLE_1806), phbB (GLE_1809), phbB (GLE_4783).
Oxaloacetate + Acetyl-CoA <=> Citrate. Citrate + CoA <=> Acetyl-CoA + H2O + Oxaloacetate (R00351, EC 2.3.3.1, 2.3.3.5). Catalysed by citrate synthase: gltA (GLE_0927); 2-methylcitrate synthase: prpC.
Isocitrate <=> Oxalosuccinate. Isocitrate + NADP+ <=> Oxalosuccinate + NADPH + H+ (R01899, EC 1.1.1.42). Catalysed by isocitrate dehydrogenase: icd.
Oxalosuccinate <=> 2-Oxoglutarate. Oxalosuccinate <=> 2-Oxoglutarate + CO2 (R00268, EC 1.1.1.42). Catalysed by isocitrate dehydrogenase: icd.
2-Oxoglutarate <=> L-Glutamate. L-Glutamate + NADP+ + H2O <=> 2-Oxoglutarate + Ammonia + NADPH + H+ (R00248, EC 1.4.1.13). Catalysed by glutamate synthase (NADPH) large chain: GLE_0072; glutamate synthase (NADPH) small chain: GLE_0070.
Glutaryl-CoA <=> Crotonoyl-CoA. Glutaryl-CoA + Electron-transferring flavoprotein <=> Crotonoyl-CoA + Reduced electron-transferring flavoprotein + CO2 (R02488, EC 1.3.8.6). Catalysed by glutaryl-CoA dehydrogenase: GLE_3055.
L-Lysine <=> D-Lysine (R00460, EC 5.1.1.10). Catalysed by amino-acid racemase: GLE_5274.
L-2-Aminoadipate 6-semialdehyde <=> L-2-Aminoadipate (R13037). Catalysed by L-aminoadipate-semialdehyde dehydrogenase: GLE_1765.
Glycine <=> L-Serine. 5,10-Methylenetetrahydrofolate + Glycine + H2O <=> Tetrahydrofolate + L-Serine (R00945, EC 2.1.2.1). Catalysed by glycine hydroxymethyltransferase: glyA (GLE_4161).
Hydroxypyruvate <=> D-Glycerate. D-Glycerate + NAD+ <=> Hydroxypyruvate + NADH + H+ (R01388, EC 1.1.1.81). Catalysed by glyoxylate/hydroxypyruvate/2-ketogluconate reductase: GLE_2141.
2-Phospho-D-glycerate <=> Phosphoenolpyruvate. 2-Phospho-D-glycerate <=> Phosphoenolpyruvate + H2O (R00658, EC 4.2.1.11). Catalysed by enolase 1/2/3: eno (GLE_1488).
trans-Cinnamate <=> cis-3-(3-Carboxyethenyl)-3,5-cyclohexadiene-1,2-diol. trans-Cinnamate + Oxygen + NADH + H+ <=> cis-3-(3-Carboxyethenyl)-3,5-cyclohexadiene-1,2-diol + NAD+ (R06783, EC 1.14.12.19). Catalysed by 3-phenylpropionate/trans-cinnamate dioxygenase ferredoxin component: bnzC (GLE_1254).
trans-3-Hydroxycinnamate <=> trans-2,3-Dihydroxycinnamate. trans-3-Hydroxycinnamate + Oxygen + NADH + H+ <=> trans-2,3-Dihydroxycinnamate + H2O + NAD+ (R06787, EC 1.14.13.127). Catalysed by 3-(3-hydroxy-phenyl)propionate hydroxylase: GLE_5300.
5-Carboxy-2-pentenoyl-CoA <=> (3S)-3-Hydroxyadipyl-CoA. 5-Carboxy-2-pentenoyl-CoA + H2O <=> (3S)-3-Hydroxyadipyl-CoA (R06942, EC 4.2.1.17). Catalysed by 3-hydroxyacyl-CoA dehydrogenase / enoyl-CoA hydratase / 3-hydroxybutyryl-CoA epimerase: fadJ.
(3S)-3-Hydroxyadipyl-CoA <=> 3-Oxoadipyl-CoA. (3S)-3-Hydroxyadipyl-CoA + NAD+ <=> 3-Oxoadipyl-CoA + NADH + H+ (R06941, EC 1.1.1.35). Catalysed by 3-hydroxyacyl-CoA dehydrogenase / enoyl-CoA hydratase / 3-hydroxybutyryl-CoA epimerase: fadJ.
3-Oxoadipyl-CoA <=> Succinyl-CoA. Succinyl-CoA + Acetyl-CoA <=> CoA + 3-Oxoadipyl-CoA (R00829, EC 2.3.1.16). Catalysed by acetyl-CoA acyltransferase: GLE_2914.
Acetate <=> Acetyl-CoA. ATP + Acetate + CoA <=> AMP + Diphosphate + Acetyl-CoA (R00235, EC 6.2.1.1). Catalysed by acetyl-CoA synthetase: acsA (GLE_0157).
10-Formyltetrahydrofolate <=> 5,10-Methenyltetrahydrofolate. 5,10-Methenyltetrahydrofolate + H2O <=> 10-Formyltetrahydrofolate + H+ (R01655, EC 3.5.4.9). Catalysed by methylenetetrahydrofolate dehydrogenase (NADP+) / methenyltetrahydrofolate cyclohydrolase: GLE_2895.
5,10-Methenyltetrahydrofolate <=> 5,10-Methylenetetrahydrofolate. 5,10-Methylenetetrahydrofolate + NADP+ <=> 5,10-Methenyltetrahydrofolate + NADPH (R01220, EC 1.5.1.5). Catalysed by methylenetetrahydrofolate dehydrogenase (NADP+) / methenyltetrahydrofolate cyclohydrolase: GLE_2895.
5,10-Methylenetetrahydrofolate <=> 5-Methyltetrahydrofolate. 5-Methyltetrahydrofolate + NAD+ <=> 5,10-Methylenetetrahydrofolate + NADH + H+ (R07168, EC 1.5.1.54). Catalysed by methylenetetrahydrofolate reductase (NADH): metF (GLE_1029).
(2R)-3-Sulfolactate <=> 3-Sulfopyruvate. (2R)-3-Sulfolactate + NAD+ <=> 3-Sulfopyruvate + NADH + H+ (R07136, EC 1.1.1.37). Catalysed by malate dehydrogenase: mdh.
L-Aspartate <=> 4-Phospho-L-aspartate. ATP + L-Aspartate <=> ADP + 4-Phospho-L-aspartate (R00480, EC 2.7.2.4). Catalysed by bifunctional aspartokinase / homoserine dehydrogenase 1: GLE_0829; bifunctional diaminopimelate decarboxylase / aspartate kinase: lysA (GLE_3732).
4-Phospho-L-aspartate <=> L-Aspartate 4-semialdehyde. L-Aspartate 4-semialdehyde + Orthophosphate + NADP+ <=> 4-Phospho-L-aspartate + NADPH + H+ (R02291, EC 1.2.1.11). Catalysed by aspartate-semialdehyde dehydrogenase: asd (GLE_2142).
L-Aspartate 4-semialdehyde <=> L-2,4-Diaminobutanoate. L-Glutamate + L-Aspartate 4-semialdehyde <=> 2-Oxoglutarate + L-2,4-Diaminobutanoate (R06977, EC 2.6.1.76). Catalysed by diaminobutyrate-2-oxoglutarate transaminase: ectB (GLE_2107).
3-Oxopropanoate <=> Acetyl-CoA. 3-Oxopropanoate + CoA + NAD+ <=> Acetyl-CoA + CO2 + NADH + H+ (R00705, EC 1.2.1.18, 1.2.1.27). Catalysed by malonate-semialdehyde dehydrogenase (acetylating) / methylmalonate-semialdehyde dehydrogenase: mmsA (GLE_0575).
3-Oxopropanoate <=> Acetyl-CoA. 3-Oxopropanoate + CoA + NADP+ <=> Acetyl-CoA + CO2 + NADPH + H+ (R00706, EC 1.2.1.18). Catalysed by malonate-semialdehyde dehydrogenase (acetylating) / methylmalonate-semialdehyde dehydrogenase: mmsA.
D-Fructose 6-phosphate <=> D-Fructose 1,6-bisphosphate. ATP + D-Fructose 6-phosphate <=> ADP + D-Fructose 1,6-bisphosphate (R00756, EC 2.7.1.11). Catalysed by ATP-dependent phosphofructokinase / diphosphate-dependent phosphofructokinase: pfkA (GLE_0856).
(S)-Malate <=> Pyruvate + CO2. (S)-Malate + NADP+ <=> Pyruvate + CO2 + NADPH + H+ (R00216, EC 1.1.1.40). Catalysed by malate dehydrogenase (oxaloacetate-decarboxylating)(NADP+): maeB (GLE_4777).
2-Oxo-2,3-dihydrofuran-5-acetate <=> 3-Oxoadipate. 2-Oxo-2,3-dihydrofuran-5-acetate + H2O <=> 3-Oxoadipate (R02991, EC 3.1.1.24). Catalysed by 3-oxoadipate enol-lactonase: pcaD (GLE_0651).
3-(Methylthio)propanoyl-CoA <=> 3-(Methylthio)acryloyl-CoA. 3-(Methylthio)propanoyl-CoA + Acceptor <=> 3-(Methylthio)acryloyl-CoA + Reduced acceptor (R11130, EC 1.3.99.41). Catalysed by 3-(methylsulfanyl)propanoyl-CoA dehydrogenase: GLE_3552.
Glycolate <=> Glyoxylate. Glycolate + NADP+ <=> Glyoxylate + NADPH + H+ (R00465, EC 1.1.1.79). Catalysed by glyoxylate/hydroxypyruvate/2-ketogluconate reductase: GLE_2141.
Glycolate <=> Glyoxylate. Glycolate + Oxygen <=> Glyoxylate + Hydrogen peroxide (R00475, EC 1.1.3.15). Catalysed by glycolate dehydrogenase iron-sulfur subunit: glcF (GLE_4262).
Glycolate <=> Glyoxylate. Glycolate + Acceptor <=> Glyoxylate + Reduced acceptor (R00476, EC 1.1.99.14). Catalysed by glycolate dehydrogenase iron-sulfur subunit: glcF.
Fumarate + Acetoacetate <=> 4-Fumarylacetoacetate. Acetoacetate + Fumarate <=> 4-Fumarylacetoacetate + H2O (R01364, EC 3.7.1.2). Catalysed by fumarylacetoacetase: fahA (GLE_5297); fumarylacetoacetate (FAA) hydrolase: GLE_4257.
(S)-Malate <=> Glyoxylate. (S)-Malate + CoA <=> Acetyl-CoA + H2O + Glyoxylate (R00472, EC 2.3.3.9). Catalysed by malate synthase: aceB (GLE_0222).
Pyruvate <=> Phosphoenolpyruvate. ATP + Pyruvate <=> ADP + Phosphoenolpyruvate (R00200, EC 2.7.1.40). Catalysed by pyruvate kinase: pyk (GLE_0983).
Pyruvate <=> Acetyl-CoA. Pyruvate + CoA + NAD+ <=> Acetyl-CoA + CO2 + NADH + H+ (R00209, EC 1.2.1.104). Catalysed by pyruvate dehydrogenase E1 component: aceE (GLE_4769); dihydrolipoyl dehydrogenase: GLE_0677, GLE_2725; pyruvate dehydrogenase E2 component (dihydrolipoyllysine-residue acetyltransferase): aceF (GLE_0675).
Oxaloacetate <=> Phosphoenolpyruvate. GTP + Oxaloacetate <=> GDP + Phosphoenolpyruvate + CO2 (R00431, EC 4.1.1.32). Catalysed by phosphoenolpyruvate carboxykinase (GTP): pckA (GLE_1099).
Oxaloacetate <=> Phosphoenolpyruvate. ITP + Oxaloacetate <=> IDP + Phosphoenolpyruvate + CO2 (R00726, EC 4.1.1.32). Catalysed by phosphoenolpyruvate carboxykinase (GTP): pckA.
L-Glutamate <=> L-Glutamine. 2 L-Glutamate + NADP+ <=> L-Glutamine + 2-Oxoglutarate + NADPH + H+ (R00114, EC 1.4.1.13). Catalysed by glutamate synthase (NADPH) large chain: GLE_0072; glutamate synthase (NADPH) small chain: GLE_0070.
